KBase model GCF_000183135.1: Arginine and proline metabolism
Organism: Paludibacter propionicigenes WB4
17 reactions and 11 genes.
The model file names no subsystems; reactions are grouped by the subsystem or pathway that their identifiers have in BiGG, VMH, KEGG or MetaCyc, so a group may be only a fragment of its pathway.

1. Proline dehydrogenase (rxn09188_c0), EC 1.5.99.8
   FAD + L-Proline ⇌ FADH2 + 1-Pyrroline-5-carboxylate  (cytosol)
   Genes: PALPR_RS04950

2. L-Proline:NADP+ 5-oxidoreductase (rxn00931_c0), EC 1.5.1.2
   NADP + L-Proline ⇌ NADPH + 2 H+ + 1-Pyrroline-5-carboxylate  (cytosol)
   Genes: PALPR_RS10090

3. L-Proline:NAD+ 5-oxidoreductase (rxn00929_c0), EC 1.5.1.2
   NAD + L-Proline ⇌ NADH + 2 H+ + 1-Pyrroline-5-carboxylate  (cytosol)
   Genes: PALPR_RS10090

4. N2-Acetyl-L-ornithine:2-oxoglutarate aminotransferase (rxn01637_c0), EC 2.6.1.11
   2-Oxoglutarate + N-Acetylornithine ⇌ L-Glutamate + 2-Acetamido-5-oxopentanoate  (cytosol)
   Genes: PALPR_RS10895

5. ATP:L-glutamate 5-phosphotransferase (rxn00179_c0), EC 2.7.2.11
   ATP + L-Glutamate ⇌ ADP + L-Glutamyl 5-phosphate  (cytosol)
   Genes: PALPR_RS08490

6. L-glutamate-5-semialdehyde:NADP+ 5-oxidoreductase (phosphorylating) (rxn02373_c0), EC 1.2.1.41
   NADPH + H+ + L-Glutamyl 5-phosphate → NADP + Phosphate + L-Glutamate5-semialdehyde  (cytosol)
   Genes: PALPR_RS08485

7. L-glutamate 5-semialdehyde dehydratase (spontaneous) (rxn02374_c0)
   L-Glutamate5-semialdehyde → H2O + H+ + 1-Pyrroline-5-carboxylate  (cytosol)

8. L-Glutamate 5-semialdehyde:NAD+ oxidoreductase (rxn00183_c0), EC 1.2.1.88, 1.5.1.12
   H2O + NAD + L-Glutamate5-semialdehyde → NADH + L-Glutamate + 2 H+  (cytosol)
   Genes: PALPR_RS04950

9. N2-Acetyl-L-ornithine:L-glutamate N-acetyltransferase (rxn01636_c0), EC 2.3.1.35
   L-Glutamate + N-Acetylornithine → Ornithine + N-Acetyl-L-glutamate  (cytosol)

10. N2-Acetyl-L-ornithine amidohydrolase (rxn00469_c0), EC 3.5.1.14, 3.5.1.16
   H2O + N-Acetylornithine ⇌ Acetate + Ornithine  (cytosol)
   Genes: PALPR_RS08415

11. Carbamoyl-phosphate:L-ornithine carbamoyltransferase (rxn01019_c0), EC 2.1.3.3
   Ornithine + Carbamoylphosphate → Phosphate + H+ + Citrulline  (cytosol)
   Genes: PALPR_RS08460

12. L-ornithine carboxy-lyase (putrescine-forming) (rxn00470_c0), EC 4.1.1.17
   Ornithine + H+ → CO2 + Putrescine  (cytosol)

13. ATP:N-acetyl-L-glutamate 5-phosphotransferase (rxn01917_c0), EC 2.7.2.8
   ATP + N-Acetyl-L-glutamate ⇌ ADP + n-acetylglutamyl-phosphate  (cytosol)
   Genes: PALPR_RS08450

14. N-acetyl-L-glutamate-5-semialdehyde:NADP+ 5-oxidoreductase (phosphrylating) (rxn02465_c0), EC 1.2.1.38
   NADPH + H+ + n-acetylglutamyl-phosphate → NADP + Phosphate + 2-Acetamido-5-oxopentanoate  (cytosol)
   Genes: PALPR_RS09965

15. L-arginine carboxy-lyase (agmatine-forming) (rxn00405_c0), EC 4.1.1.19
   L-Arginine + H+ → CO2 + Agmatine  (cytosol)
   Genes: PALPR_RS14185

16. Agmatine iminohydrolase (rxn01029_c0), EC 3.5.3.12
   H2O + Agmatine → NH3 + N-Carbamoylputrescine  (cytosol)
   Genes: PALPR_RS14035

17. trans-4-Hydroxy-L-proline:(acceptor) oxidoreductase (rxn02359_c0), EC 1.5.-.-
   FAD + trans-4-Hydroxy-L-proline ⇌ FADH2 + 3-Hydroxy-L-1-pyrroline-5-carboxylate  (cytosol)
   Genes: PALPR_RS04950